One subsystem of AGORA 1.03 Prevotella albensis DSM 11370, a genome-scale metabolic model of Prevotella albensis DSM 11370: 3 reactions and 5 genes.

- NAD+ + Prephenate → 3-(4-hydroxyphenyl)pyruvate + CO2 + NADH in the cytosol. prephenate dehydrogenase (EC 1.3.1.12), encoded by g.207235.CDS.428.
- 2-Oxoglutarate + L-tyrosine ⇌ 3-(4-hydroxyphenyl)pyruvate + L-glutamate(1-) in the cytosol. Tyrosine Transaminase (EC 2.6.1.1, 2.6.1.5, 2.6.1.57), encoded by (g.207235.CDS.1704 or g.207235.CDS.1587 or g.207235.CDS.475) or g.207235.CDS.475 or (unknown gene and g.207235.CDS.1462).
- NADP+ + Prephenate → 3-(4-hydroxyphenyl)pyruvate + CO2 + NADPH in the cytosol. PrephenateNADP+ oxidoreductase(decarboxylating) (EC 1.3.1.13), encoded by g.207235.CDS.428.

Genes: g.207235.CDS.428, g.207235.CDS.1704, g.207235.CDS.1587, g.207235.CDS.475, g.207235.CDS.1462

Subsystem: Tyrosine metabolism